A KEGG organism pathway
Organism: Nocardioides sp. L-11A (Prokaryotes > Bacteria > Actinomycetota > Nocardioides)
Projected from a reference pathway through KEGG orthologs, so not all of it need apply to this organism.

Reaction sequence 1:
1. D-Glucose 1-phosphate => dTDP-glucose. dTTP + D-Glucose 1-phosphate <=> Diphosphate + dTDP-glucose (R02328, EC 2.7.7.24). Catalysed by glucose-1-phosphate thymidylyltransferase: rfbA (QJ852_24130).
2. dTDP-glucose => dTDP-4-oxo-6-deoxy-D-glucose. dTDP-glucose <=> dTDP-4-oxo-6-deoxy-D-glucose + H2O (R06513, EC 4.2.1.46). Catalysed by dTDP-glucose 4,6-dehydratase: rfbB (QJ852_24135).
3. dTDP-4-oxo-6-deoxy-D-glucose <=> dTDP-4-dehydro-beta-L-rhamnose (R06514, EC 5.1.3.13). Catalysed by dTDP-4-dehydrorhamnose 3,5-epimerase: rfbC (QJ852_23800); dTDP-4-dehydrorhamnose 3,5-epimerase/reductase: QJ852_24140.
4. dTDP-4-dehydro-beta-L-rhamnose => dTDP-L-rhamnose. dTDP-L-rhamnose + NADP+ <=> dTDP-4-dehydro-beta-L-rhamnose + NADPH + H+ (R02777, EC 1.1.1.133). Catalysed by dTDP-4-dehydrorhamnose 3,5-epimerase/reductase: QJ852_24140.

Further reactions:
  D-Glucose 6-phosphate <=> 1D-myo-Inositol 3-phosphate (R07324, EC 5.5.1.4). Catalysed by myo-inositol-1-phosphate synthase: QJ852_27020.
  1D-myo-Inositol 3-phosphate => myo-Inositol. 1D-myo-Inositol 3-phosphate + H2O <=> myo-Inositol + Orthophosphate (R01187, EC 3.1.3.25). Catalysed by myo-inositol-1(or 4)-monophosphatase: QJ852_15525.
  D-Glucose => D-Glucose 6-phosphate. ATP + D-Glucose <=> ADP + D-Glucose 6-phosphate (R00299, EC 2.7.1.2). Catalysed by glucokinase: QJ852_16245, QJ852_16250.

Name of this pathway: Streptomycin biosynthesis - Nocardioides sp. L-11A
KEGG pathway nocd00521
Class: Metabolism > Biosynthesis of other secondary metabolites

Modules complete in this genome:
  dTDP-L-Rha biosynthesis, Glc-1P => dTDP-L-Rha (M00793)
